# Metabolic pathways - Bacillus subtilis subsp. subtilis RO-NN-1 (part 6 of 8)
KEGG pathway bsr01100
Organism: Bacillus subtilis subsp. subtilis RO-NN-1 (Prokaryotes > Bacteria > Bacilli > Bacillus)
Genes are placed on KEGG's reference pathway by orthology. The organism may not use every step.

Further reactions
- Acetate <=> Acetyl adenylate. ATP + Acetate <=> Diphosphate + Acetyl adenylate (R00316, EC 6.2.1.1). Catalysed by acetyl-CoA synthetase: I33_3008, I33_3022.
- Acetyl adenylate <=> Acetyl-CoA. Acetyl adenylate + CoA <=> AMP + Acetyl-CoA (R00236, EC 6.2.1.1). Catalysed by acetyl-CoA synthetase: I33_3008, I33_3022.
- Acetaldehyde <=> Acetate. Acetaldehyde + NAD+ + H2O <=> Acetate + NADH + H+ (R00710, EC 1.2.1.3). Catalysed by aldehyde dehydrogenase (NAD+): I33_2169, I33_3949, I33_4041, I33_4157.
- Pyruvate <=> Acetyl phosphate. Pyruvate + Orthophosphate + Oxygen <=> Acetyl phosphate + Hydrogen peroxide + CO2 (R00207, EC 1.2.3.3). Catalysed by pyruvate oxidase: I33_0498.
- Acetyl phosphate <=> Acetate. Acetyl phosphate + H2O <=> Acetate + Orthophosphate (R00317, EC 3.6.1.7). Catalysed by acylphosphatase: I33_0862.
- Pyruvate <=> Acetyl-CoA. Pyruvate + CoA + NAD+ <=> Acetyl-CoA + CO2 + NADH + H+ (R00209, EC 1.2.1.104). Catalysed by pyruvate dehydrogenase E1 component subunit alpha: pdhA (I33_1638); pyruvate dehydrogenase E1 component subunit beta: I33_1639; dihydrolipoyl dehydrogenase: I33_0908, I33_1641, I33_2484; pyruvate dehydrogenase E2 component (dihydrolipoyllysine-residue acetyltransferase): I33_0907, I33_1640.
- Pyruvate <=> (S)-Lactate. (S)-Lactate + NAD+ <=> Pyruvate + NADH + H+ (R00703, EC 1.1.1.27). Catalysed by L-lactate dehydrogenase: I33_0349.
- Pyruvate <=> L-Cysteine. L-Cysteine + H2O <=> Hydrogen sulfide + Pyruvate + Ammonia (R00782, EC 4.4.1.1, 4.4.1.13). Catalysed by cysteine-S-conjugate beta-lyase: metC; cysteine-S-conjugate beta-lyase: patB; cystathionine gamma-lyase / homocysteine desulfhydrase: yrhB.
- L-Cystine <=> Thiocysteine. L-Cystine + H2O <=> Pyruvate + Ammonia + Thiocysteine (R02408, EC 4.4.1.1, 4.4.1.13). Catalysed by cysteine-S-conjugate beta-lyase: metC; cysteine-S-conjugate beta-lyase: patB; cystathionine gamma-lyase / homocysteine desulfhydrase: yrhB.
- L-Cysteate <=> 3-Sulfopyruvate. L-Cysteate + 2-Oxoglutarate <=> 3-Sulfopyruvate + L-Glutamate (R02433, EC 2.6.1.1). Catalysed by aspartate aminotransferase: aspB; aspartate aminotransferase: I33_1085.
- Pyruvate <=> D-Alanine. D-Alanine + 2-Oxoglutarate <=> Pyruvate + D-Glutamate (R01148, EC 2.6.1.21). Catalysed by D-alanine transaminase: dat.
- D-Alanine <=> D-Alanyl-D-alanine. ATP + 2 D-Alanine <=> ADP + Orthophosphate + D-Alanyl-D-alanine (R01150, EC 6.3.2.4). Catalysed by D-alanine-D-alanine ligase: I33_0522.
- D-Alanine <=> O-D-Alanyl-poly(ribitol phosphate). ATP + D-Alanine + Poly(ribitol phosphate) <=> AMP + Diphosphate + O-D-Alanyl-poly(ribitol phosphate) (R02718, EC 6.1.1.13). Catalysed by D-alanine--poly(phosphoribitol) ligase subunit 1: dltA (I33_4006); D-alanine--poly(phosphoribitol) ligase subunit 2: dltC (I33_4008).
- Pyruvate <=> D-Alanine. D-Amino acid + Pyruvate <=> 2-Oxo acid + D-Alanine (R01344, EC 2.6.1.21). Catalysed by D-alanine transaminase: dat.
- L-Cysteine <=> D-Cysteine (R00903, EC 5.1.1.10). Catalysed by amino-acid racemase: I33_3562.
- 3-Sulfinylpyruvate <=> 3-Sulfino-L-alanine. 3-Sulfino-L-alanine + 2-Oxoglutarate <=> 3-Sulfinylpyruvate + L-Glutamate (R02619, EC 2.6.1.1). Catalysed by aspartate aminotransferase: aspB; aspartate aminotransferase: I33_1085.
- 3-Sulfino-L-alanine <=> L-Cysteine. L-Cysteine + Oxygen <=> 3-Sulfino-L-alanine (R00893, EC 1.13.11.20). Catalysed by cysteine dioxygenase: I33_3198.
- L-Cysteine + [Enzyme]-cysteine <=> [Enzyme]-S-sulfanylcysteine. [Enzyme]-cysteine + L-Cysteine <=> [Enzyme]-S-sulfanylcysteine + L-Alanine (R07460, EC 2.8.1.7). Catalysed by cysteine desulfurase: I33_2796, I33_2836, I33_3011.
- Taurine <=> Sulfoacetaldehyde. Taurine + Pyruvate <=> Sulfoacetaldehyde + L-Alanine (R05652, EC 2.6.1.77). Catalysed by taurine-pyruvate aminotransferase: I33_1053.
- Mercaptopyruvate <=> L-Cysteine. L-Cysteine + 2-Oxoglutarate <=> Mercaptopyruvate + Glutamate (R00896, EC 2.6.1.1). Catalysed by aspartate aminotransferase: aspB; aspartate aminotransferase: I33_1085.
- Phosphoenolpyruvate <=> Pyruvate. Nucleoside triphosphate + Pyruvate <=> NDP + Phosphoenolpyruvate (R02320, EC 2.7.1.40). Catalysed by pyruvate kinase: pyk.
- Oxaloacetate <=> L-Aspartate. L-Aspartate + H2O + Oxygen <=> Oxaloacetate + Ammonia + Hydrogen peroxide (R00357, EC 1.4.3.16, 1.4.3.2). Catalysed by L-aspartate oxidase: nadB; L-amino-acid oxidase: I33_2136.
- 2-Oxoglutarate <=> Succinyl-CoA. 2-Oxoglutarate + CoA + NAD+ <=> Succinyl-CoA + CO2 + NADH + H+ (R08549, EC 1.2.1.105). Catalysed by 2-oxoglutarate dehydrogenase E1 component: sucA; dihydrolipoyl dehydrogenase: I33_0908, I33_1641, I33_2484; 2-oxoglutarate dehydrogenase E2 component (dihydrolipoamide succinyltransferase): sucB.
- D-Glutamate <=> D-Glutamine. D-Glutamine + H2O <=> D-Glutamate + Ammonia (R01579, EC 3.5.1.2). Catalysed by glutaminase: I33_0283, I33_1665; phosphoribosylformylglycinamidine synthase subunit PurQ / glutaminase: purQ.
- L-Glutamine <=> D-Glutamine (R00579, EC 5.1.1.10). Catalysed by amino-acid racemase: I33_3562.
- 2-Hydroxy-6-oxoocta-2,4,7-trienoate <=> 3-Vinylcatechol. 3-Vinylcatechol + Oxygen <=> 2-Hydroxy-6-oxoocta-2,4,7-trienoate (R05404, EC 1.13.11.2). Catalysed by catechol 2,3-dioxygenase: I33_0929.
- 2-Methylpropanoyl-CoA <=> 2-Methylprop-2-enoyl-CoA. 2-Methylpropanoyl-CoA + Acceptor <=> 2-Methylprop-2-enoyl-CoA + Reduced acceptor (R02661, EC 1.3.8.1). Catalysed by butyryl-CoA dehydrogenase: I33_3862.
- (S)-3-Hydroxyisobutyrate <=> (S)-Methylmalonate semialdehyde. (S)-3-Hydroxyisobutyrate + NAD+ <=> (S)-Methylmalonate semialdehyde + NADH + H+ (R05066, EC 1.1.1.31). Catalysed by 3-hydroxyisobutyrate dehydrogenase: I33_1574.
- (S)-Methylmalonate semialdehyde <=> Propanoyl-CoA. (S)-Methylmalonate semialdehyde + CoA + NAD+ <=> Propanoyl-CoA + CO2 + NADH + H+ (R00935, EC 1.2.1.27). Catalysed by malonate-semialdehyde dehydrogenase (acetylating) / methylmalonate-semialdehyde dehydrogenase: mmsA.
- (S)-Methylmalonate semialdehyde <=> Methylmalonate. (S)-Methylmalonate semialdehyde + NAD+ + H2O <=> Methylmalonate + NADH + H+ (R03869, EC 1.2.1.3). Catalysed by aldehyde dehydrogenase (NAD+): I33_2169, I33_3949, I33_4041, I33_4157.
- (S)-Methylmalonate semialdehyde <=> L-3-Aminoisobutanoate. L-3-Aminoisobutanoate + 2-Oxoglutarate <=> (S)-Methylmalonate semialdehyde + L-Glutamate (R04188, EC 2.6.1.22). Catalysed by 4-aminobutyrate aminotransferase / (S)-3-amino-2-methylpropionate transaminase / 5-aminovalerate transaminase: gabT.
- 2-Methylpropanoyl-CoA <=> [Dihydrolipoyllysine-residue (2-methylpropanoyl)transferase] S-(2-methylpropanoyl)dihydrolipoyllysine. 2-Methylpropanoyl-CoA + Enzyme N6-(dihydrolipoyl)lysine <=> CoA + [Dihydrolipoyllysine-residue (2-methylpropanoyl)transferase] S-(2-methylpropanoyl)dihydrolipoyllysine (R02662, EC 2.3.1.168). Catalysed by 2-oxoisovalerate dehydrogenase E2 component (dihydrolipoyl transacylase): I33_2481.
- D-Phenylalanine <=> Phenylpyruvate. D-Phenylalanine + 2-Oxoglutarate <=> Phenylpyruvate + D-Glutamate (R01582, EC 2.6.1.21). Catalysed by D-alanine transaminase: dat.
- L-Phenylalanine <=> Phenylpyruvate. L-Phenylalanine + H2O + Oxygen <=> Phenylpyruvate + Ammonia + Hydrogen peroxide (R00689, EC 1.4.3.2). Catalysed by L-amino-acid oxidase: I33_2136.
- 4-Hydroxyphenylacetate <=> 3,4-Dihydroxyphenylacetate. 4-Hydroxyphenylacetate + Oxygen + NADH + H+ <=> 3,4-Dihydroxyphenylacetate + NAD+ + H2O (R02698, EC 1.14.14.9). Catalysed by 4-hydroxyphenylacetate 3-monooxygenase: hpaB (I33_2090).
- Itaconate <=> Itaconyl-CoA. ATP + Itaconate + CoA <=> ADP + Orthophosphate + Itaconyl-CoA (R02404, EC 6.2.1.5). Catalysed by succinyl-CoA synthetase alpha subunit: I33_1796; succinyl-CoA synthetase beta subunit: I33_1795.
- Glycerone phosphate <=> Methylglyoxal. Glycerone phosphate <=> Methylglyoxal + Orthophosphate (R01016, EC 4.2.3.3). Catalysed by methylglyoxal synthase: mgsA (I33_2308).
- Glycerone phosphate <=> 2-Deoxy-5-keto-D-gluconic acid 6-phosphate. 2-Deoxy-5-keto-D-gluconic acid 6-phosphate <=> 3-Oxopropanoate + Glycerone phosphate (R05378, EC 4.1.2.29). Catalysed by 6-phospho-5-dehydro-2-deoxy-D-gluconate aldolase: iolJ (I33_4136).
- 2-Deoxy-5-keto-D-gluconic acid 6-phosphate <=> 2-Deoxy-5-keto-D-gluconic acid. 2-Deoxy-5-keto-D-gluconic acid + ATP <=> 2-Deoxy-5-keto-D-gluconic acid 6-phosphate + ADP (R05661, EC 2.7.1.92). Catalysed by 5-dehydro-2-deoxygluconokinase: I33_4143.
- D-Ribulose 5-phosphate <=> D-Ribulose. ATP + D-Ribulose <=> ADP + D-Ribulose 5-phosphate (R01526, EC 2.7.1.16). Catalysed by L-ribulokinase: araB (I33_2935).
- GTP <=> Guanosine 3'-diphosphate 5'-triphosphate. ATP + GTP <=> AMP + Guanosine 3'-diphosphate 5'-triphosphate (R00429, EC 2.7.6.5). Catalysed by GTP diphosphokinase / guanosine-3',5'-bis(diphosphate) 3'-diphosphatase: I33_2806; GTP pyrophosphokinase: I33_1294, I33_4002.
- Guanosine 3',5'-bis(diphosphate) <=> GDP. Guanosine 3',5'-bis(diphosphate) + H2O <=> GDP + Diphosphate (R00336, EC 3.1.7.2). Catalysed by GTP diphosphokinase / guanosine-3',5'-bis(diphosphate) 3'-diphosphatase: I33_2806.
- GDP <=> GTP. GTP + Pyruvate <=> GDP + Phosphoenolpyruvate (R00430, EC 2.7.1.40). Catalysed by pyruvate kinase: pyk.
- 3',5'-Cyclic GMP <=> GMP. 3',5'-Cyclic GMP + H2O <=> GMP (R01234, EC 3.1.4.17). Catalysed by 3',5'-cyclic-nucleotide phosphodiesterase: I33_2038.
- Guanine <=> GMP. GMP + Diphosphate <=> Guanine + 5-Phospho-alpha-D-ribose 1-diphosphate (R01229, EC 2.4.2.22, 2.4.2.8). Catalysed by hypoxanthine phosphoribosyltransferase: hpt (I33_0082); xanthine phosphoribosyltransferase: xpt (I33_2267).
- Xanthine <=> Xanthosine 5'-phosphate. Xanthosine 5'-phosphate + Diphosphate <=> Xanthine + 5-Phospho-alpha-D-ribose 1-diphosphate (R02142, EC 2.4.2.22, 2.4.2.8). Catalysed by hypoxanthine phosphoribosyltransferase: hpt; xanthine phosphoribosyltransferase: xpt.
- Xanthosine 5'-phosphate <=> Xanthosine. Xanthosine 5'-phosphate + H2O <=> Xanthosine + Orthophosphate (R02719, EC 3.1.3.5). Catalysed by 5'-nucleotidase: I33_3337; 2',3'-cyclic-nucleotide 2'-phosphodiesterase / 3'-nucleotidase / 5'-nucleotidase: I33_0880.
- Xanthosine <=> Xanthine. Xanthosine + Orthophosphate <=> Xanthine + alpha-D-Ribose 1-phosphate (R02297, EC 2.4.2.1). Catalysed by purine-nucleoside phosphorylase: deoD.
- dGTP <=> dGMP. dGTP + H2O <=> dGMP + Diphosphate (R01855, EC 3.6.1.-). Catalysed by XTP/dITP diphosphohydrolase: rdgB (I33_2889).
- Deoxyguanosine <=> dGMP. ATP + Deoxyguanosine <=> ADP + dGMP (R01967, EC 2.7.1.113). Catalysed by deoxyguanosine kinase: I33_0021.
- Deoxyguanosine <=> dGMP. dGMP + H2O <=> Deoxyguanosine + Orthophosphate (R01968, EC 3.1.3.5). Catalysed by 5'-nucleotidase: I33_3337; 2',3'-cyclic-nucleotide 2'-phosphodiesterase / 3'-nucleotidase / 5'-nucleotidase: I33_0880.
- Deoxyguanosine <=> Guanine. Deoxyguanosine + Orthophosphate <=> Guanine + 2-Deoxy-D-ribose 1-phosphate (R01969, EC 2.4.2.1). Catalysed by purine-nucleoside phosphorylase: deoD.
- Dihydrofolate <=> Folate. Dihydrofolate + NAD+ <=> Folate + NADH + H+ (R02235, EC 1.5.1.3). Catalysed by dihydrofolate reductase: I33_2239.
- Folate <=> Tetrahydrofolate. Tetrahydrofolate + 2 NAD+ <=> Folate + 2 NADH + 2 H+ (R00937, EC 1.5.1.3). Catalysed by dihydrofolate reductase: I33_2239.
- Tetrahydrofolate <=> 10-Formyltetrahydrofolate. 10-Formyltetrahydrofolate + H2O <=> Formate + Tetrahydrofolate (R00944, EC 3.5.1.10). Catalysed by formyltetrahydrofolate deformylase: purU (I33_1474).
- Folinic acid <=> 5,10-Methenyltetrahydrofolate. ATP + Folinic acid + H+ <=> ADP + Orthophosphate + 5,10-Methenyltetrahydrofolate (R02301, EC 6.3.3.2). Catalysed by 5-formyltetrahydrofolate cyclo-ligase: I33_2571.
- Tetrahydrofolate <=> 10-Formyltetrahydrofolate. L-Methionyl-tRNA + 10-Formyltetrahydrofolate <=> Tetrahydrofolate + N-Formylmethionyl-tRNA (R03940, EC 2.1.2.9). Catalysed by methionyl-tRNA formyltransferase: fmt (I33_1760).
- Tetrahydrofolate <=> 5,10-Methenyltetrahydrofolate. 5'-Phosphoribosylglycinamide + 5,10-Methenyltetrahydrofolate + H2O <=> 5'-Phosphoribosyl-N-formylglycinamide + Tetrahydrofolate (R04326, EC 2.1.2.2). Catalysed by phosphoribosylglycinamide formyltransferase 1: purN.
- Folate <=> Tetrahydrofolate. Tetrahydrofolate + 2 NADP+ <=> Folate + 2 NADPH + 2 H+ (R00940, EC 1.5.1.3). Catalysed by dihydrofolate reductase: I33_2239.
- Dihydrofolate <=> Folate. Dihydrofolate + NADP+ <=> Folate + NADPH + H+ (R02236, EC 1.5.1.3). Catalysed by dihydrofolate reductase: I33_2239.
- L-Methionine <=> 4-Methylthio-2-oxobutanoic acid. L-Methionine + H2O + Oxygen <=> 4-Methylthio-2-oxobutanoic acid + Ammonia + Hydrogen peroxide (R00648, EC 1.4.3.2). Catalysed by L-amino-acid oxidase: I33_2136.
- Adenosine <=> Adenine. Adenosine + Orthophosphate <=> Adenine + alpha-D-Ribose 1-phosphate (R01561, EC 2.4.2.1). Catalysed by purine-nucleoside phosphorylase: deoD; purine-nucleoside/S-methyl-5'-thioadenosine phosphorylase / adenosine deaminase: I33_1723.
- AMP <=> Adenine. AMP + Diphosphate <=> Adenine + 5-Phospho-alpha-D-ribose 1-diphosphate (R00190, EC 2.4.2.7). Catalysed by adenine phosphoribosyltransferase: apt (I33_2807).
- 3',5'-Cyclic AMP <=> AMP. 3',5'-Cyclic AMP + H2O <=> AMP (R00191, EC 3.1.4.17). Catalysed by 3',5'-cyclic-nucleotide phosphodiesterase: I33_2038.
- dATP <=> dADP. dATP + Pyruvate <=> dADP + Phosphoenolpyruvate (R01138, EC 2.7.1.40). Catalysed by pyruvate kinase: pyk.
- dADP <=> dAMP. ATP + dAMP <=> ADP + dADP (R01547, EC 2.7.4.3). Catalysed by adenylate kinase: I33_0165.
- dAMP <=> Deoxyadenosine. dAMP + H2O <=> Deoxyadenosine + Orthophosphate (R02088, EC 3.1.3.5). Catalysed by 5'-nucleotidase: I33_3337; 2',3'-cyclic-nucleotide 2'-phosphodiesterase / 3'-nucleotidase / 5'-nucleotidase: I33_0880.
- Deoxyadenosine <=> Adenine. Deoxyadenosine + Orthophosphate <=> Adenine + 2-Deoxy-D-ribose 1-phosphate (R02557, EC 2.4.2.1). Catalysed by purine-nucleoside phosphorylase: deoD.
- dAMP <=> Deoxyadenosine. ATP + Deoxyadenosine <=> ADP + dAMP (R02089, EC 2.7.1.76). Catalysed by deoxyadenosine/deoxycytidine kinase: I33_0020.
- Methanesulfonic acid <=> Sulfite. Methanesulfonic acid + Reduced FMN + Oxygen <=> FMN + Sulfite + H2O + Formaldehyde (R10206, EC 1.14.14.34, 1.14.14.5). Catalysed by alkanesulfonate monooxygenase: I33_1009.
- L-Methionine <=> L-Methionine S-oxide. L-Methionine + Thioredoxin disulfide + H2O <=> L-Methionine S-oxide + Thioredoxin (R02025, EC 1.8.4.14). Catalysed by L-methionine (R)-S-oxide reductase: I33_3016.
- Cob(I)yrinate a,c diamide <=> Adenosyl cobyrinate a,c diamide. Cob(I)yrinate a,c diamide + ATP <=> Adenosyl cobyrinate a,c diamide + Triphosphate (R05220, EC 2.5.1.17). Catalysed by cob(I)alamin adenosyltransferase: I33_3426.
- 1-(5'-Phosphoribosyl)-5-amino-4-imidazolecarboxamide <=> 5-Amino-4-imidazolecarboxyamide. 1-(5'-Phosphoribosyl)-5-amino-4-imidazolecarboxamide + Diphosphate <=> 5-Amino-4-imidazolecarboxyamide + 5-Phospho-alpha-D-ribose 1-diphosphate (R04378, EC 2.4.2.7). Catalysed by adenine phosphoribosyltransferase: apt.
- Hypoxanthine <=> Adenine. Adenine + H2O <=> Hypoxanthine + Ammonia (R01244, EC 3.5.4.2). Catalysed by adenine deaminase: I33_0744, ade (I33_1630).
- Hypoxanthine <=> Deoxyinosine. Deoxyinosine + Orthophosphate <=> Hypoxanthine + 2-Deoxy-D-ribose 1-phosphate (R02748, EC 2.4.2.1). Catalysed by purine-nucleoside phosphorylase: deoD.
- IMP <=> Hypoxanthine. IMP + Diphosphate <=> Hypoxanthine + 5-Phospho-alpha-D-ribose 1-diphosphate (R01132, EC 2.4.2.8). Catalysed by hypoxanthine phosphoribosyltransferase: hpt.
- IMP <=> GMP. IMP + Ammonia + NADP+ <=> GMP + NADPH + H+ (R01134, EC 1.7.1.7). Catalysed by GMP reductase: guaC (I33_3306).
- Dimethylallyl diphosphate <=> tRNA containing 6-isopentenyladenosine. Dimethylallyl diphosphate + tRNA adenine <=> Diphosphate + tRNA containing 6-isopentenyladenosine (R01122, EC 2.5.1.75). Catalysed by tRNA dimethylallyltransferase: miaA (I33_1924).
- 3-Methyl-2-oxobutanoic acid <=> L-Valine. L-Valine + H2O + NAD+ <=> 3-Methyl-2-oxobutanoic acid + Ammonia + NADH + H+ (R01434, EC 1.4.1.9). Catalysed by leucine dehydrogenase: I33_2486.
- 3-Methyl-2-oxobutanoic acid <=> [Dihydrolipoyllysine-residue (2-methylpropanoyl)transferase] S-(2-methylpropanoyl)dihydrolipoyllysine. 3-Methyl-2-oxobutanoic acid + Enzyme N6-(lipoyl)lysine <=> [Dihydrolipoyllysine-residue (2-methylpropanoyl)transferase] S-(2-methylpropanoyl)dihydrolipoyllysine + CO2 (R01701, EC 1.2.4.4). Catalysed by 2-oxoisovalerate dehydrogenase E1 component subunit alpha: I33_2483; 2-oxoisovalerate dehydrogenase E1 component subunit beta: I33_2482.
- 2-Oxobutanoate <=> 2-(alpha-Hydroxypropyl)thiamine diphosphate. 2-Oxobutanoate + Thiamin diphosphate <=> 2-(alpha-Hydroxypropyl)thiamine diphosphate + CO2 (R10996, EC 1.2.4.4). Catalysed by 2-oxoisovalerate dehydrogenase E1 component subunit alpha: I33_2483; 2-oxoisovalerate dehydrogenase E1 component subunit beta: I33_2482.
- 2-(alpha-Hydroxypropyl)thiamine diphosphate <=> Enzyme N6-(S-propyldihydrolipoyl)lysine. 2-(alpha-Hydroxypropyl)thiamine diphosphate + Enzyme N6-(lipoyl)lysine <=> Enzyme N6-(S-propyldihydrolipoyl)lysine + Thiamin diphosphate (R10997, EC 1.2.4.4). Catalysed by 2-oxoisovalerate dehydrogenase E1 component subunit alpha: I33_2483; 2-oxoisovalerate dehydrogenase E1 component subunit beta: I33_2482.
- (S)-3-Methyl-2-oxopentanoic acid <=> L-Isoleucine. L-Isoleucine + NAD+ + H2O <=> (S)-3-Methyl-2-oxopentanoic acid + Ammonia + NADH + H+ (R02196, EC 1.4.1.9). Catalysed by leucine dehydrogenase: I33_2486.
- (S)-3-Methyl-2-oxopentanoic acid <=> [Dihydrolipoyllysine-residue (2-methylpropanoyl)transferase] S-(2-methylbutanoyl)dihydrolipoyllysine. (S)-3-Methyl-2-oxopentanoic acid + Enzyme N6-(lipoyl)lysine <=> [Dihydrolipoyllysine-residue (2-methylpropanoyl)transferase] S-(2-methylbutanoyl)dihydrolipoyllysine + CO2 (R04225, EC 1.2.4.4). Catalysed by 2-oxoisovalerate dehydrogenase E1 component subunit alpha: I33_2483; 2-oxoisovalerate dehydrogenase E1 component subunit beta: I33_2482.
- (S)-2-Methylbutanoyl-CoA <=> [Dihydrolipoyllysine-residue (2-methylpropanoyl)transferase] S-(2-methylbutanoyl)dihydrolipoyllysine. (S)-2-Methylbutanoyl-CoA + Enzyme N6-(dihydrolipoyl)lysine <=> CoA + [Dihydrolipoyllysine-residue (2-methylpropanoyl)transferase] S-(2-methylbutanoyl)dihydrolipoyllysine (R03174, EC 2.3.1.168). Catalysed by 2-oxoisovalerate dehydrogenase E2 component (dihydrolipoyl transacylase): I33_2481.
- alpha-D-Glucose <=> D-Fructose (R00878, EC 5.3.1.5). Catalysed by xylose isomerase: xylA (I33_1965).
- D-Fructose <=> D-Fructose 6-phosphate. ATP + D-Fructose <=> ADP + D-Fructose 6-phosphate (R00760, EC 2.7.1.4). Catalysed by fructokinase: I33_0674, I33_0704.
- D-Fructose 1-phosphate <=> Glycerone phosphate. D-Fructose 1-phosphate <=> Glycerone phosphate + D-Glyceraldehyde (R02568, EC 4.1.2.13). Catalysed by fructose-bisphosphate aldolase, class II: fba.
- D-Fructose 1-phosphate <=> D-Fructose 1,6-bisphosphate. ATP + D-Fructose 1-phosphate <=> ADP + D-Fructose 1,6-bisphosphate (R13203, EC 2.7.1.56). Catalysed by 1-phosphofructokinase: pfkB (I33_1617).
- D-Mannose <=> D-Mannose 6-phosphate. Protein N(pi)-phospho-L-histidine + D-Mannose <=> Protein histidine + D-Mannose 6-phosphate (R02630, EC 2.7.1.191). Catalysed by mannose PTS system EIIBCA component: I33_1350.
- D-Fructose <=> D-Fructose 1-phosphate. Protein N(pi)-phospho-L-histidine + D-Fructose <=> Protein histidine + D-Fructose 1-phosphate (R03232, EC 2.7.1.202). Catalysed by fructose PTS system EIIBC or EIIC component: I33_1618.
- alpha-D-Glucose <=> beta-D-Glucose (R01602, EC 5.1.3.3). Catalysed by aldose 1-epimerase: I33_2057.
- beta-D-Glucose <=> beta-D-Glucose 6-phosphate. ATP + beta-D-Glucose <=> ADP + beta-D-Glucose 6-phosphate (R01600, EC 2.7.1.2). Catalysed by glucokinase: I33_2567.
- alpha-D-Glucose <=> Dextrin. Dextrin + H2O <=> D-Glucose + Dextrin (R01791, EC 3.2.1.10). Catalysed by oligo-1,6-glucosidase: I33_0325, I33_3575.
- alpha-D-Glucose 6-phosphate <=> alpha-D-Glucose. Protein N(pi)-phospho-L-histidine + D-Glucose <=> Protein histidine + alpha-D-Glucose 6-phosphate (R02738, EC 2.7.1.199). Catalysed by sugar PTS system EIIA component: I33_2283; glucose PTS system EIICBA or EIICB component: I33_1567.
- CTP <=> CMP. CTP + H2O <=> CMP + Diphosphate (R00515, EC 3.6.1.-). Catalysed by nucleoside triphosphate pyrophosphatase: maf (I33_2854).
- CMP <=> Cytidine. CMP + H2O <=> Cytidine + Orthophosphate (R00511, EC 3.1.3.5). Catalysed by 5'-nucleotidase: I33_3337; 2',3'-cyclic-nucleotide 2'-phosphodiesterase / 3'-nucleotidase / 5'-nucleotidase: I33_0880.
- Cytidine <=> Uridine. Cytidine + H2O <=> Uridine + Ammonia (R01878, EC 3.5.4.5). Catalysed by cytidine deaminase: cdd (I33_2614).
- Cytidine <=> Cytosine. Cytidine + Orthophosphate <=> Cytosine + alpha-D-Ribose 1-phosphate (R02296, EC 2.4.2.2). Catalysed by pyrimidine-nucleoside phosphorylase: I33_4108.
- CMP <=> Cytidine. ATP + Cytidine <=> ADP + CMP (R00513, EC 2.7.1.48). Catalysed by uridine kinase: udk (I33_2775).
- CMP <=> Cytidine. UTP + Cytidine <=> UDP + CMP (R00516). Catalysed by uridine kinase: udk.
- CMP <=> Cytidine. GTP + Cytidine <=> GDP + CMP (R00517, EC 2.7.1.48). Catalysed by uridine kinase: udk.
- CMP <=> Cytidine. dATP + Cytidine <=> dADP + CMP (R01548). Catalysed by uridine kinase: udk.
- CMP <=> Cytidine. dGTP + Cytidine <=> dGDP + CMP (R02091). Catalysed by uridine kinase: udk.
- CMP <=> Cytidine. dCTP + Cytidine <=> dCDP + CMP (R02371). Catalysed by uridine kinase: udk.
- CMP <=> Cytidine. dUTP + Cytidine <=> dUDP + CMP (R02372). Catalysed by uridine kinase: udk.
- CDP <=> CMP. ATP + CMP <=> ADP + CDP (R00512, EC 2.7.4.25). Catalysed by CMP/dCMP kinase: cmk (I33_2351).
- dUDP <=> dUMP. ATP + dUMP <=> ADP + dUDP (R02098, EC 2.7.4.9). Catalysed by dTMP kinase: tmk.
- dUMP <=> dCMP. dCMP + H2O <=> dUMP + Ammonia (R01663, EC 3.5.4.12). Catalysed by dCMP deaminase: comEB (I33_2645).
- L-Lysine <=> (3S)-3,6-Diaminohexanoate (R00461, EC 5.4.3.2). Catalysed by lysine 2,3-aminomutase: I33_2212.
- D-Lysine <=> 6-Amino-2-oxohexanoate. D-Lysine + 2-Oxo acid <=> 6-Amino-2-oxohexanoate + D-Amino acid (R02851, EC 2.6.1.21). Catalysed by D-alanine transaminase: dat.
- L-Serine <=> D-Serine (R00589, EC 5.1.1.10). Catalysed by amino-acid racemase: I33_3562.
- D-Serine <=> Pyruvate. D-Serine <=> Pyruvate + Ammonia (R00221, EC 4.3.1.18). Catalysed by D-serine dehydratase: dsdA (I33_2452).
- L-Serine <=> Dehydroalanine. L-Serine <=> Dehydroalanine + H2O (R00590, EC 4.3.1.17). Catalysed by L-serine dehydratase: sdaAB, sdaAA.
- L-Serine <=> 5,10-Methylenetetrahydromethanopterin. L-Serine + 5,6,7,8-Tetrahydromethanopterin <=> 5,10-Methylenetetrahydromethanopterin + Glycine + H2O (R09099, EC 2.1.2.1). Catalysed by glycine hydroxymethyltransferase: glyA.
- Chitosan <=> D-Glucosaminide. Chitosan + H2O <=> D-Glucosaminide + Chitosan (R02833, EC 3.2.1.132). Catalysed by chitosanase: I33_2730.
- Chitobiose <=> N-Acetyl-D-glucosamine. Chitobiose + H2O <=> 2 N-Acetyl-D-glucosamine (R00022, EC 3.2.1.52). Catalysed by beta-N-acetylhexosaminidase: I33_0211.
- Uroporphyrinogen I <=> Coproporphyrinogen I. Uroporphyrinogen I <=> Coproporphyrinogen I + 4 CO2 (R04972, EC 4.1.1.37). Catalysed by uroporphyrinogen decarboxylase: hemE.
- Heme <=> Heme O. Heme + H2O + trans,trans-Farnesyl diphosphate <=> Heme O + Diphosphate (R07411, EC 2.5.1.141). Catalysed by heme o synthase: I33_1359, I33_1671.
- Heme O <=> Heme A. Heme O + H2O + 2 Acceptor <=> Heme A + 2 Reduced acceptor (R07412, EC 1.17.99.9). Catalysed by heme a synthase: I33_1669.
- Hydroxyproline <=> L-1-Pyrroline-3-hydroxy-5-carboxylate. Hydroxyproline + NAD+ <=> L-1-Pyrroline-3-hydroxy-5-carboxylate + NADH + H+ (R03291, EC 1.5.1.2). Catalysed by pyrroline-5-carboxylate reductase: proG, proH, proI.
- Hydroxyproline <=> L-1-Pyrroline-3-hydroxy-5-carboxylate. Hydroxyproline + NADP+ <=> L-1-Pyrroline-3-hydroxy-5-carboxylate + NADPH + H+ (R03293, EC 1.5.1.2). Catalysed by pyrroline-5-carboxylate reductase: proG, proH, proI.
- alpha-D-Ribose 1-phosphate <=> D-Ribose 5-phosphate (R01057, EC 5.4.2.2, 5.4.2.7). Catalysed by phosphoglucomutase: I33_1058; phosphopentomutase: deoB (I33_2421).
- UMP <=> UTP. UTP + H2O <=> UMP + Diphosphate (R00662, EC 3.6.1.-). Catalysed by nucleoside triphosphate pyrophosphatase: maf.
- UMP <=> Uridine. UMP + H2O <=> Uridine + Orthophosphate (R00963, EC 3.1.3.5). Catalysed by 5'-nucleotidase: I33_3337; 2',3'-cyclic-nucleotide 2'-phosphodiesterase / 3'-nucleotidase / 5'-nucleotidase: I33_0880.
- UMP <=> Uracil. UMP + Diphosphate <=> Uracil + 5-Phospho-alpha-D-ribose 1-diphosphate (R00966, EC 2.4.2.9). Catalysed by uracil phosphoribosyltransferase: upp (I33_3832); pyrimidine operon attenuation protein / uracil phosphoribosyltransferase: I33_1734.
- UMP <=> Uridine. UTP + Uridine <=> UDP + UMP (R00967). Catalysed by uridine kinase: udk.
- UMP <=> Uridine. GTP + Uridine <=> GDP + UMP (R00968, EC 2.7.1.48). Catalysed by uridine kinase: udk.
- UMP <=> Uridine. ITP + Uridine <=> IDP + UMP (R00970). Catalysed by uridine kinase: udk.
- UMP <=> Uridine. dGTP + Uridine <=> dGDP + UMP (R01880). Catalysed by uridine kinase: udk.
- UMP <=> Uridine. dTTP + Uridine <=> dTDP + UMP (R02097). Catalysed by uridine kinase: udk.
- UMP <=> Uridine. dCTP + Uridine <=> dCDP + UMP (R02327). Catalysed by uridine kinase: udk.
- UMP <=> Uridine. dUTP + Uridine <=> dUDP + UMP (R02332). Catalysed by uridine kinase: udk.
- Thiamin diphosphate <=> Thiamin monophosphate. Thiamin diphosphate + H2O <=> Thiamin monophosphate + Orthophosphate (R00615, EC 3.6.1.-). Catalysed by ribosome biogenesis GTPase / thiamine phosphate phosphatase: rsgA.
- Thiamin diphosphate <=> Thiamin triphosphate. Thiamin diphosphate + ADP <=> Thiamin triphosphate + AMP (R11319, EC 2.7.4.3). Catalysed by adenylate kinase: I33_0165.
- Inositol 1-phosphate <=> myo-Inositol. Inositol 1-phosphate + H2O <=> myo-Inositol + Orthophosphate (R01185, EC 3.1.3.25). Catalysed by myo-inositol-1(or 4)-monophosphatase: I33_1649.
- myo-Inositol <=> 2,4,6/3,5-Pentahydroxycyclohexanone. myo-Inositol + NAD+ <=> 2,4,6/3,5-Pentahydroxycyclohexanone + NADH + H+ (R01183, EC 1.1.1.18). Catalysed by myo-inositol 2-dehydrogenase / D-chiro-inositol 1-dehydrogenase: I33_0641, I33_2824, I33_4139.
- 2,4,6/3,5-Pentahydroxycyclohexanone <=> 3D-3,5/4-Trihydroxycyclohexane-1,2-dione. 2,4,6/3,5-Pentahydroxycyclohexanone <=> 3D-3,5/4-Trihydroxycyclohexane-1,2-dione + H2O (R02782, EC 4.2.1.44). Catalysed by inosose dehydratase: I33_2083, I33_4141.
- 3D-3,5/4-Trihydroxycyclohexane-1,2-dione <=> 5-Deoxy-D-glucuronate. 3D-3,5/4-Trihydroxycyclohexane-1,2-dione + H2O <=> 5-Deoxy-D-glucuronate (R08603, EC 3.7.1.22). Catalysed by 3D-(3,5/4)-trihydroxycyclohexane-1,2-dione acylhydrolase (decyclizing): I33_4142.
- 5-Deoxy-D-glucuronate <=> 2-Deoxy-5-keto-D-gluconic acid (R08503, EC 5.3.1.30). Catalysed by 5-deoxy-glucuronate isomerase: I33_4144.
- Links Menaquinol and Menaquinone. 2 Menaquinol + Oxygen + n H+ <=> 2 Menaquinone + 2 H2O + n H+ (R09492, EC 7.1.1.5). Catalysed by cytochrome aa3-600 menaquinol oxidase subunit II: qoxA (I33_3968); cytochrome aa3-600 menaquinol oxidase subunit I: qoxB (I33_3967); cytochrome aa3-600 menaquinol oxidase subunit III: qoxC (I33_3966); cytochrome aa3-600 menaquinol oxidase subunit IV: qoxD (I33_3965).
- Menaquinone <=> Menaquinol. Menaquinone + H+ + NADH <=> Menaquinol + NAD+ (R02964, EC 1.6.5.2). Catalysed by NAD(P)H dehydrogenase (quinone): I33_1029.
- 2-Polyprenyl-6-methoxy-1,4-benzoquinone <=> 2-Polyprenyl-3-methyl-6-methoxy-1,4-benzoquinone. 2-Polyprenyl-6-methoxy-1,4-benzoquinone + S-Adenosyl-L-methionine <=> 2-Polyprenyl-3-methyl-6-methoxy-1,4-benzoquinone + S-Adenosyl-L-homocysteine (R08774). Catalysed by demethylmenaquinone methyltransferase / 2-methoxy-6-polyprenyl-1,4-benzoquinol methylase: menG.
- Links Ubiquinol and Ubiquinone. 2 Ubiquinol + Oxygen + 4 H+ <=> 2 Ubiquinone + 2 H2O + 4 H+ (R11325, EC 7.1.1.7). Catalysed by cytochrome bd ubiquinol oxidase subunit I: I33_3129, I33_4033; cytochrome bd ubiquinol oxidase subunit II: I33_3130, cydB (I33_4032).
- L-Homocysteine <=> Hydrogen sulfide. L-Homocysteine + H2O <=> Hydrogen sulfide + Ammonia + 2-Oxobutanoate (R01283, EC 4.4.1.2). Catalysed by cystathionine gamma-lyase / homocysteine desulfhydrase: yrhB.
